Cardiolipin Biosynthesis CL(13:0/a-15:0/17:0/25:0) (SMP0270864)

Organism: Mus musculus
Category: Metabolite Pathway / Metabolic

Summary
Cardiolipin (CL) is an important component of the inner mitochondrial membrane where it constitutes about 20% of the total lipid composition. It is essential for the optimal function of numerous enzymes that are involved in mitochondrial energy metabolism (Wikipedia). Cardiolipin biosynthesis occurs mainly in the mitochondria, but there also exists an alternative synthesis route for CDP-diacylglycerol that takes place in the endoplasmic reticulum. This second route may supplement this pathway. All membrane-localized enzymes are coloured dark green in the image. First, dihydroxyacetone phosphate (or glycerone phosphate) from glycolysis is used by the cytosolic enzyme glycerol-3-phosphate dehydrogenase [NAD(+)] to synthesize sn-glycerol 3-phosphate. Second, the mitochondrial outer membrane enzyme glycerol-3-phosphate acyltransferase esterifies an acyl-group to the sn-1 position of sn-glycerol 3-phosphate to form 1-acyl-sn-glycerol 3-phosphate (lysophosphatidic acid or LPA). Third, the enzyme 1-acyl-sn-glycerol-3-phosphate acyltransferase converts LPA into phosphatidic acid (PA or 1,2-diacyl-sn-glycerol 3-phosphate) by esterifying an acyl-group to the sn-2 position of the glycerol backbone. PA is then transferred to the inner mitochondrial membrane to continue cardiolipin synthesis. Fourth, magnesium-dependent phosphatidate cytidylyltransferase catalyzes the conversion of PA into CDP-diacylglycerol. Fifth, CDP-diacylglycerol--glycerol-3-phosphate 3-phosphatidyltransferase synthesizes phosphatidylglycerophosphate (PGP). Sixth, phosphatidylglycerophosphatase and protein-tyrosine phosphatase dephosphorylates PGP to form phosphatidylglycerol (PG). Last, cardiolipin synthase catalyzes the synthesis of cardiolipin by transferring a phosphatidyl group from a second CDP-diacylglycerol to PG. It requires a divalent metal cation cofactor.

References
PMID 3027100, PMID 3755721, PMID 3015943, PMID 1721057, PMID 16682971, PMID 16141072